# 2-Oxocarboxylic acid metabolism - Thalassoporum mexicanum
KEGG pathway pseu01210
Organism: Thalassoporum mexicanum (Prokaryotes > Bacteria > Cyanobacteriota > Thalassoporum)
Derived from the reference map by orthology, which does not show that the pathway is active here.
Class: Pathway map

2-Oxocarboxylic acids, also called 2-oxo acids and alpha-keto acids, are the most elementary set of metabolites that includes pyruvate (2-oxopropanoate), 2-oxobutanoate, oxaloacetate (2-oxosuccinate) and 2-oxoglutarate. This diagram illustrates the architecture of chain extension and modification reaction modules for 2-oxocarboxylic acids. The chain extension module RM001 is a tricarboxylic pathway where acetyl-CoA derived carbon is used to extend the chain length by one. The chain modification modules RM002 (including RM032) and RM033, together with a reductive amination step (RC00006 or RC00036), generate basic and branched-chain amino acids, respectively. The modification module RM030 is used in the biosynthesis of glucosinolates, a class of plant secondary metabolites, for conversion to oxime followed by addition of thio-glucose moiety. Furthermore, the chain extension from 2-oxoadipate to 2-oxosuberate is followed by coenzyme B biosynthesis in methonogenic archaea.

Valine/isoleucine biosynthesis, pyruvate => valine / 2-oxobutanoate => isoleucine (module M00019, complete in this genome):
1) Pyruvate => (S)-2-Acetolactate. (S)-2-Acetolactate + CO2 <=> 2 Pyruvate (R00226, EC 2.2.1.6). Catalysed by acetolactate synthase I/II/III large subunit: Pse7367_0140, Pse7367_1960; acetolactate synthase I/III small subunit: Pse7367_0986.
2) (S)-2-Acetolactate <=> 3-Hydroxy-3-methyl-2-oxobutanoic acid (R05071, EC 1.1.1.86). Catalysed by ketol-acid reductoisomerase: Pse7367_1145.
3) 3-Hydroxy-3-methyl-2-oxobutanoic acid => (R)-2,3-Dihydroxy-3-methylbutanoate. (R)-2,3-Dihydroxy-3-methylbutanoate + NADP+ <=> 3-Hydroxy-3-methyl-2-oxobutanoic acid + NADPH + H+ (R04440, EC 1.1.1.86). Catalysed by ketol-acid reductoisomerase: Pse7367_1145.
Alternative to steps 2-3: (S)-2-Acetolactate => (R)-2,3-Dihydroxy-3-methylbutanoate. (R)-2,3-Dihydroxy-3-methylbutanoate + NADP+ <=> (S)-2-Acetolactate + NADPH + H+ (R04439, EC 1.1.1.86). Catalysed by ketol-acid reductoisomerase: Pse7367_1145.
4) (R)-2,3-Dihydroxy-3-methylbutanoate => 3-Methyl-2-oxobutanoic acid. (R)-2,3-Dihydroxy-3-methylbutanoate <=> 3-Methyl-2-oxobutanoic acid + H2O (R04441, EC 4.2.1.9). Catalysed by dihydroxy-acid dehydratase: Pse7367_0921.
5) 3-Methyl-2-oxobutanoic acid <=> L-Valine. L-Valine + 2-Oxoglutarate <=> 3-Methyl-2-oxobutanoic acid + L-Glutamate (R01214, EC 2.6.1.42). Catalysed by branched-chain amino acid aminotransferase: Pse7367_1787.
6) New starting compound: 2-Oxobutanoate => (S)-2-Aceto-2-hydroxybutanoate. Pyruvate + 2-Oxobutanoate <=> (S)-2-Aceto-2-hydroxybutanoate + CO2 (R08648, EC 2.2.1.6). Catalysed by acetolactate synthase I/II/III large subunit: Pse7367_0140, Pse7367_1960; acetolactate synthase I/III small subunit: Pse7367_0986.
7) (S)-2-Aceto-2-hydroxybutanoate <=> (R)-3-Hydroxy-3-methyl-2-oxopentanoate (R05069, EC 1.1.1.86). Catalysed by ketol-acid reductoisomerase: Pse7367_1145.
8) (R)-3-Hydroxy-3-methyl-2-oxopentanoate => (R)-2,3-Dihydroxy-3-methylpentanoate. (R)-2,3-Dihydroxy-3-methylpentanoate + NADP+ <=> (R)-3-Hydroxy-3-methyl-2-oxopentanoate + NADPH + H+ (R05068, EC 1.1.1.86). Catalysed by ketol-acid reductoisomerase: Pse7367_1145.
9) (R)-2,3-Dihydroxy-3-methylpentanoate => (S)-3-Methyl-2-oxopentanoic acid. (R)-2,3-Dihydroxy-3-methylpentanoate <=> (S)-3-Methyl-2-oxopentanoic acid + H2O (R05070, EC 4.2.1.9). Catalysed by dihydroxy-acid dehydratase: Pse7367_0921.
10) (S)-3-Methyl-2-oxopentanoic acid <=> L-Isoleucine. L-Isoleucine + 2-Oxoglutarate <=> (S)-3-Methyl-2-oxopentanoic acid + L-Glutamate (R02199, EC 2.6.1.42). Catalysed by branched-chain amino acid aminotransferase: Pse7367_1787.

Ornithine biosynthesis, glutamate => ornithine (module M00028, complete in this genome):
1) L-Glutamate => N-Acetyl-L-glutamate. Acetyl-CoA + L-Glutamate <=> CoA + N-Acetyl-L-glutamate (R00259, EC 2.3.1.1). Catalysed by glutamate N-acetyltransferase / amino-acid N-acetyltransferase: Pse7367_2128.
2) N-Acetyl-L-glutamate => N-Acetyl-L-glutamate 5-phosphate. ATP + N-Acetyl-L-glutamate <=> ADP + N-Acetyl-L-glutamate 5-phosphate (R02649, EC 2.7.2.8). Catalysed by acetylglutamate kinase: Pse7367_1805.
3) N-Acetyl-L-glutamate 5-phosphate => N-Acetyl-L-glutamate 5-semialdehyde. N-Acetyl-L-glutamate 5-semialdehyde + Orthophosphate + NADP+ <=> N-Acetyl-L-glutamate 5-phosphate + NADPH + H+ (R03443, EC 1.2.1.38). Catalysed by N-acetyl-gamma-glutamyl-phosphate reductase: Pse7367_3580.
4) N-Acetyl-L-glutamate 5-semialdehyde => N-Acetylornithine. N-Acetylornithine + 2-Oxoglutarate <=> N-Acetyl-L-glutamate 5-semialdehyde + L-Glutamate (R02283, EC 2.6.1.11). Catalysed by acetylornithine/N-succinyldiaminopimelate aminotransferase: Pse7367_3291.
5) N-Acetylornithine => L-Ornithine. N-Acetylornithine + L-Glutamate <=> L-Ornithine + N-Acetyl-L-glutamate (R02282, EC 2.3.1.35). Catalysed by glutamate N-acetyltransferase / amino-acid N-acetyltransferase: Pse7367_2128.

Citrate cycle, first carbon oxidation, oxaloacetate => 2-oxoglutarate (module M00010, complete in this genome):
1) Oxaloacetate + Acetyl-CoA => Citrate. Citrate + CoA <=> Acetyl-CoA + H2O + Oxaloacetate (R00351, EC 2.3.3.1, 2.3.3.5). Catalysed by citrate synthase: Pse7367_2501.
2) Citrate => Isocitrate. Citrate <=> cis-Aconitate + H2O (R01325, EC 4.2.1.3). Catalysed by aconitate hydratase 2 / 2-methylisocitrate dehydratase: Pse7367_2960. Then: Isocitrate <=> cis-Aconitate + H2O (R01900, EC 4.2.1.3). Catalysed by aconitate hydratase 2 / 2-methylisocitrate dehydratase: Pse7367_2960. Alternatively: Citrate <=> Isocitrate (R01324, EC 4.2.1.3). Catalysed by aconitate hydratase 2 / 2-methylisocitrate dehydratase: Pse7367_2960.
3) Isocitrate => 2-Oxoglutarate. Isocitrate + NAD+ <=> 2-Oxoglutarate + CO2 + NADH + H+ (R00709, EC 1.1.1.41). Catalysed by isocitrate dehydrogenase (NAD+): Pse7367_0767.

Leucine biosynthesis, 2-oxoisovalerate => 2-oxoisocaproate (module M00432, complete in this genome):
1) 3-Methyl-2-oxobutanoic acid + Acetyl-CoA => alpha-Isopropylmalate. alpha-Isopropylmalate + CoA <=> Acetyl-CoA + 3-Methyl-2-oxobutanoic acid + H2O (R01213, EC 2.3.3.13). Catalysed by 2-isopropylmalate synthase: Pse7367_0080, Pse7367_3118.
2) alpha-Isopropylmalate => (2R,3S)-3-Isopropylmalate. alpha-Isopropylmalate <=> 2-Isopropylmaleate + H2O (R03968, EC 4.2.1.33). Catalysed by 3-isopropylmalate/(R)-2-methylmalate dehydratase large subunit: Pse7367_0449; 3-isopropylmalate/(R)-2-methylmalate dehydratase small subunit: Pse7367_2438. Then: (2R,3S)-3-Isopropylmalate <=> 2-Isopropylmaleate + H2O (R04001, EC 4.2.1.33). Catalysed by 3-isopropylmalate/(R)-2-methylmalate dehydratase large subunit: Pse7367_0449; 3-isopropylmalate/(R)-2-methylmalate dehydratase small subunit: Pse7367_2438.
3) (2R,3S)-3-Isopropylmalate => 4-Methyl-2-oxopentanoate. (2R,3S)-3-Isopropylmalate + NAD+ <=> (2S)-2-Isopropyl-3-oxosuccinate + NADH + H+ (R04426, EC 1.1.1.85). Catalysed by 3-isopropylmalate dehydrogenase: Pse7367_2757. Then: 4-Methyl-2-oxopentanoate + CO2 <=> (2S)-2-Isopropyl-3-oxosuccinate (R01652). Non-enzymatic.

Isoleucine biosynthesis, pyruvate => 2-oxobutanoate (module M00535, partly present):
1) Pyruvate => (R)-2-Methylmalate. Reaction R07399. No gene is listed for this step.
2) (R)-2-Methylmalate => 2-Methylmaleate. (R)-2-Methylmalate <=> 2-Methylmaleate + H2O (R03896, EC 4.2.1.35). Catalysed by 3-isopropylmalate/(R)-2-methylmalate dehydratase large subunit: Pse7367_0449; 3-isopropylmalate/(R)-2-methylmalate dehydratase small subunit: Pse7367_2438.
3) 2-Methylmaleate => D-erythro-3-Methylmalate. 2-Methylmaleate + H2O <=> D-erythro-3-Methylmalate (R03898, EC 4.2.1.35). Catalysed by 3-isopropylmalate/(R)-2-methylmalate dehydratase large subunit: Pse7367_0449; 3-isopropylmalate/(R)-2-methylmalate dehydratase small subunit: Pse7367_2438.
4) D-erythro-3-Methylmalate => 2-Oxobutanoate. 2-Oxobutanoate + CO2 + NADH + H+ <=> D-erythro-3-Methylmalate + NAD+ (R00994, EC 1.1.1.85). Catalysed by 3-isopropylmalate dehydrogenase: Pse7367_2757.

Further reactions:
2-Oxoglutarate + Acetyl-CoA => (R)-2-Hydroxybutane-1,2,4-tricarboxylate. Acetyl-CoA + H2O + 2-Oxoglutarate <=> (R)-2-Hydroxybutane-1,2,4-tricarboxylate + CoA (R00271, EC 2.3.3.14). Catalysed by homocitrate synthase: Pse7367_2223.
L-Aspartate => 4-Phospho-L-aspartate. ATP + L-Aspartate <=> ADP + 4-Phospho-L-aspartate (R00480, EC 2.7.2.4). Catalysed by aspartate kinase: Pse7367_0517.
4-Phospho-L-aspartate => L-Aspartate 4-semialdehyde. L-Aspartate 4-semialdehyde + Orthophosphate + NADP+ <=> 4-Phospho-L-aspartate + NADPH + H+ (R02291, EC 1.2.1.11). Catalysed by aspartate-semialdehyde dehydrogenase: Pse7367_2739.
Links 2-Oxoglutarate + L-Phenylalanine and L-Glutamate + Phenylpyruvate. L-Phenylalanine + 2-Oxoglutarate <=> Phenylpyruvate + L-Glutamate (R00694, EC 2.6.1.1). Catalysed by aspartate aminotransferase: Pse7367_0814.
Links 2-Oxoglutarate + L-Tyrosine and L-Glutamate + 3-(4-Hydroxyphenyl)pyruvate. L-Tyrosine + 2-Oxoglutarate <=> 3-(4-Hydroxyphenyl)pyruvate + L-Glutamate (R00734, EC 2.6.1.1). Catalysed by aspartate aminotransferase: Pse7367_0814.
2-Oxoglutarate => Succinyl-CoA. 2-Oxoglutarate + CoA + NAD+ <=> Succinyl-CoA + CO2 + NADH + H+ (R08549, EC 1.2.1.105). Catalysed by dihydrolipoyl dehydrogenase: Pse7367_0892.
2-Oxoadipate => Glutaryl-CoA. 2-Oxoadipate + CoA + NAD+ <=> Glutaryl-CoA + CO2 + NADH + H+ (R01933, EC 1.2.1.-). Catalysed by dihydrolipoyl dehydrogenase: Pse7367_0892.
Pyruvate => Acetyl-CoA. Pyruvate + CoA + NAD+ <=> Acetyl-CoA + CO2 + NADH + H+ (R00209, EC 1.2.1.104). Catalysed by pyruvate dehydrogenase E1 component subunit alpha: Pse7367_0372; pyruvate dehydrogenase E1 component subunit beta: Pse7367_1232; dihydrolipoyl dehydrogenase: Pse7367_0892; pyruvate dehydrogenase E2 component (dihydrolipoyllysine-residue acetyltransferase): Pse7367_0465.
3-Methyl-2-oxobutanoic acid => 2-Methylpropanoyl-CoA. 3-Methyl-2-oxobutanoic acid + CoA + NAD+ <=> 2-Methylpropanoyl-CoA + CO2 + NADH + H+ (R01210, EC 1.2.1.25). Catalysed by dihydrolipoyl dehydrogenase: Pse7367_0892.
2-Oxobutanoate <=> (S)-2-Aminobutanoate. (S)-2-Aminobutanoate + 2-Oxoglutarate <=> 2-Oxobutanoate + L-Glutamate (R10991, EC 2.6.1.42). Catalysed by branched-chain amino acid aminotransferase: Pse7367_1787.
(S)-3-Methyl-2-oxopentanoic acid => (S)-2-Methylbutanoyl-CoA. (S)-3-Methyl-2-oxopentanoic acid + CoA + NAD+ <=> (S)-2-Methylbutanoyl-CoA + CO2 + NADH + H+ (R03171, EC 1.2.1.25). Catalysed by dihydrolipoyl dehydrogenase: Pse7367_0892.
Oxaloacetate <=> L-Aspartate. L-Aspartate + 2-Oxoglutarate <=> Oxaloacetate + L-Glutamate (R00355, EC 2.6.1.1). Catalysed by aspartate aminotransferase: Pse7367_0814.
alpha-Isopropylmalate => (2R,3S)-3-Isopropylmalate. (2R,3S)-3-Isopropylmalate <=> alpha-Isopropylmalate (R10170, EC 4.2.1.33). Catalysed by 3-isopropylmalate/(R)-2-methylmalate dehydratase large subunit: Pse7367_0449; 3-isopropylmalate/(R)-2-methylmalate dehydratase small subunit: Pse7367_2438.
(2R,3S)-3-Isopropylmalate => 4-Methyl-2-oxopentanoate. (2R,3S)-3-Isopropylmalate + NAD+ <=> 4-Methyl-2-oxopentanoate + CO2 + NADH + H+ (R10052, EC 1.1.1.85). Catalysed by 3-isopropylmalate dehydrogenase: Pse7367_2757.
4-Methyl-2-oxopentanoate <=> L-Leucine. L-Leucine + 2-Oxoglutarate <=> 4-Methyl-2-oxopentanoate + L-Glutamate (R01090, EC 2.6.1.42). Catalysed by branched-chain amino acid aminotransferase: Pse7367_1787.
4-Methyl-2-oxopentanoate => 3-Methylbutanoyl-CoA. 4-Methyl-2-oxopentanoate + CoA + NAD+ <=> 3-Methylbutanoyl-CoA + CO2 + NADH + H+ (R01651, EC 1.2.1.25). Catalysed by dihydrolipoyl dehydrogenase: Pse7367_0892.
2-(2'-Methylthio)ethylmalic acid <=> 3-(2'-Methylthio)ethylmalic acid (R08620, EC 4.2.1.170). Catalysed by 3-isopropylmalate/(R)-2-methylmalate dehydratase large subunit: Pse7367_0449.
Links 2-Oxo-5-methylthiopentanoic acid and Homomethionine. 2-Oxo-5-methylthiopentanoic acid + L-Amino acid <=> Homomethionine + 2-Oxo acid (R08622, EC 2.6.1.-). Catalysed by branched-chain amino acid aminotransferase: Pse7367_1787.
2-(3'-Methylthio)propylmalic acid <=> 3-(3'-Methylthio)propylmalic acid (R08624, EC 4.2.1.170). Catalysed by 3-isopropylmalate/(R)-2-methylmalate dehydratase large subunit: Pse7367_0449.
Links 2-Oxo-6-methylthiohexanoic acid and Dihomomethionine. 2-Oxo-6-methylthiohexanoic acid + L-Amino acid <=> Dihomomethionine + 2-Oxo acid (R08626, EC 2.6.1.-). Catalysed by branched-chain amino acid aminotransferase: Pse7367_1787.
2-(4'-Methylthio)butylmalic acid <=> 3-(4'-Methylthio)butylmalic acid (R08628, EC 4.2.1.170). Catalysed by 3-isopropylmalate/(R)-2-methylmalate dehydratase large subunit: Pse7367_0449.
2-(5'-Methylthio)pentylmalic acid <=> 3-(5'-Methylthio)pentylmalic acid (R08634, EC 4.2.1.170). Catalysed by 3-isopropylmalate/(R)-2-methylmalate dehydratase large subunit: Pse7367_0449.
2-(6'-Methylthio)hexylmalic acid <=> 3-(6'-Methylthio)hexylmalic acid (R08641, EC 4.2.1.170). Catalysed by 3-isopropylmalate/(R)-2-methylmalate dehydratase large subunit: Pse7367_0449.
2-(7'-Methylthio)heptylmalic acid <=> 3-(7'-Methylthio)heptylmalic acid (R08645, EC 4.2.1.170). Catalysed by 3-isopropylmalate/(R)-2-methylmalate dehydratase large subunit: Pse7367_0449.

Modules complete in this genome:
Valine/isoleucine biosynthesis, pyruvate => valine / 2-oxobutanoate => isoleucine (M00019)
Ornithine biosynthesis, glutamate => ornithine (M00028)
Citrate cycle, first carbon oxidation, oxaloacetate => 2-oxoglutarate (M00010)
Leucine biosynthesis, 2-oxoisovalerate => 2-oxoisocaproate (M00432)
Pyruvate oxidation, pyruvate => acetyl-CoA (M00307)

Related pathways:
Citrate cycle (TCA cycle); Arginine biosynthesis; Alanine, aspartate and glutamate metabolism; Glycine, serine and threonine metabolism; Cysteine and methionine metabolism; Valine, leucine and isoleucine biosynthesis; Lysine biosynthesis; Lysine degradation; Pyruvate metabolism; Propanoate metabolism; Methane metabolism
